# Cardiolipin Biosynthesis CL(10:0/15:1(11Z)/16:1(9Z)/23:1(9Z)) (SMP0004154, PW004952)

Organism: Saccharomyces cerevisiae
Category: Metabolite Pathway / Metabolic

## Summary
The biosynthesis of cardiolipin (CL) begins in the endoplasmic reticulum. Glycerone phosphate interacts with an NADPH resulting in the release of NADP and glycerol 3-phosphate. Glycerol 3-phosphate reacts with glycerol-3-phosphate O-acyltransferase resulting in the release of 1-acyl-sn-glycerol 3-phosphate (lysophosphatidic acid or LysoPA). The resulting compound reacts with an acyl-CoA via lysophosphatidate acyltransferase, resulting in the release of a phosphatidic acid (PA or 1,2-diacyl-sn-glycerol 3-phosphate). Phosphatidic acid is transported to the mitochondrial outer membrane. Once in, it gets transported into the mitochondrial inner membrane. The phosphatidic acid reacts with cytidine triphosphate through a phosphatidate cytidyltransferase resulting in the release of a CDP-diacylglycerol (CDP-DG). The resulting compound reacts with a glycerol 3-phosphate through a CDP-diacylglycerol-glycerol-3-phosphate 3-phosphatidyltransferase resulting in the release of cytidine monophosphate and phosphatidylglycerophosphate (PGP). PGP reacts with phosphatidylglycerophosphatase GEP4 resulting in the release of phosphatidylglycerol (PG). PG reacts with a CDP-DG through a cardiolipin synthase resulting in the release of CL and cytidine monophosphate. Cardiolipin remodelling begins with the removal of an acyl chain to form 1-monolysocardiolipin (1-MLCL) via the lipase Cld1p. This is followed by the enzyme Taz1p transferring an acyl chain from a phospholipid (e.g. phosphatidylcholine) to reform cardiolipin.

## Reactions
1. Hydrogen Ion + Glycerone phosphate + NADPH => NADP + Glycerol 3-phosphate
2. (2E)-Hexadecenoyl-CoA + Glycerol 3-phosphate => Coenzyme A + 1-palmitoylglycerol 3-phosphate; catalysed by Glycerol-3-phosphate O-acyltransferase (GPT2, SCT1)
3. Palmityl-CoA + 1-palmitoylglycerol 3-phosphate => Coenzyme A + PA(10:0/15:1(11Z)); catalysed by oleoyl-CoA: lysophosphatidate acyltransferase (LOA1, ALE1, TGL4, SLC1, TGL5)
4. Transport: PA(10:0/15:1(11Z)) [Mitochondrial Outer Membrane] => PA(10:0/15:1(11Z)) [Inner Membrane]; transporter: Ups1/Mdm35p heterodimer (UPS1, MDM35)
5. Transport: PA(10:0/15:1(11Z)) [Endoplasmic Reticulum] => PA(10:0/15:1(11Z)) [Mitochondrial Outer Membrane]; transporter: ERMES COMPLEX (MMM1, MDM12, MDM10, MDM34)
6. Cytidine triphosphate + Hydrogen Ion + PA(10:0/15:1(11Z)) => Pyrophosphate + CDP-DG(10:0/15:1(11Z)); catalysed by Phosphatidate cytidylyltransferase (CDS1, TAM41); EC 2.7.7.41
7. Glycerol 3-phosphate + CDP-DG(10:0/15:1(11Z)) => Cytidine monophosphate + PGP(16:0/16:0) + Hydrogen Ion; catalysed by CDP-diacylglycerol--glycerol-3-phosphate 3-phosphatidyltransferase (PGS1); EC 2.7.8.5
8. Water + PGP(16:0/16:0) => PG(16:0/16:0) + Phosphate; catalysed by Phosphatidylglycerophosphatase GEP4, mitochondrial (GEP4); EC 3.1.3.27
9. PG(16:0/16:0) + CDP-DG(16:1(9Z)/23:1(9Z)) => Cytidine monophosphate + Hydrogen Ion + CL(10:0/15:1(11Z)/16:1(9Z)/23:1(9Z)); catalysed by Cardiolipin synthase (CMP-forming) (CRD1); EC 2.7.8.41
10. CL(10:0/15:1(11Z)/16:1(9Z)/23:1(9Z)) => CL(10:0/15:1(11Z)/16:1(9Z)/23:1(9Z)) (the change is not specified)
11. CL(10:0/15:1(11Z)/16:1(9Z)/23:1(9Z)) => 1-MLCL(0:0/16:0/16:0/16:0); catalysed by lipase Cldp1 (CENPK1137D_3078)
12. 1-MLCL(0:0/16:0/16:0/16:0) => 2-MLCL(16:0/16:0/16:0/0:0)
13. 2-MLCL(16:0/16:0/16:0/0:0) => 2-MLCL(16:0/16:0/16:0/0:0) (the change is not specified)
14. 2-MLCL(16:0/16:0/16:0/0:0) => CL(10:0/15:1(11Z)/16:1(9Z)/23:1(9Z)); catalysed by transacylase Taz1p (CENPK1137D_1833)

## Proteins
Glycerol-3-phosphate O-acyltransferase 2 (GPT2, P36148); Glycerol-3-phosphate O-acyltransferase 1 (SCT1, P32784); acyl-CoA:lyso-phospholipid acyltransferase (ALE1, Q08548); Probable 1-acyl-sn-glycerol-3-phosphate acyltransferase (SLC1, P33333); Lipase 4 (TGL4, P36165); Lysophosphatidic acid:oleoyl-CoA acyltransferase 1 (LOA1, Q06508); Lipase 5 (TGL5, Q12043); CDP-diacylglycerol--glycerol-3-phosphate 3-phosphatidyltransferase (PGS1, P25578); Phosphatidate cytidylyltransferase, mitochondrial (TAM41, P53230); Phosphatidylglycerophosphatase GEP4, mitochondrial (GEP4, P38812); Protein UPS1, mitochondrial (UPS1, Q05776); Mitochondrial distribution and morphology protein 34 (MDM34, P53083); Phosphatidate cytidylyltransferase (CDS1, P38221); Mitochondrial distribution and morphology protein 35 (MDM35, O60200); Maintenance of mitochondrial morphology protein 1 (MMM1, P41800); Mitochondrial distribution and morphology protein 10 (MDM10, P18409); Mitochondrial distribution and morphology protein 12 (MDM12, Q92328); Cardiolipin synthase (CMP-forming) (CRD1, Q07560); lipase Cldp1 (CENPK1137D_3078, N1P9W4); transacylase Taz1p (CENPK1137D_1833, N1NWI7)

## Metabolites
(2E)-Hexadecenoyl-CoA; 1-MLCL(0:0/16:0/16:0/16:0); 1-palmitoylglycerol 3-phosphate; 2-MLCL(16:0/16:0/16:0/0:0); CDP-DG(10:0/15:1(11Z)); CDP-DG(16:1(9Z)/23:1(9Z)); CL(10:0/15:1(11Z)/16:1(9Z)/23:1(9Z)); Coenzyme A; Cytidine monophosphate; Cytidine triphosphate; Glycerol 3-phosphate; Glycerone phosphate; Hydrogen Ion; NADP; NADPH; PA(10:0/15:1(11Z)); PG(16:0/16:0); PGP(16:0/16:0); Palmityl-CoA; Phosphate; Pyrophosphate; Water

## References
PMID 8196651, PMID 7961476, PMID 15210723, PMID 7476212, PMID 8789261, PMID 9169874, PMID 11544256, PMID 8196765, PMID 24374639, PMID 7608137, PMID 1332308, PMID 8972579, PMID 8203164